Fatty Acid Degradation in an organism or community that the file does not name
Subsystem of 214675.23.man (O2U/Lepto-Gluc-Metab), a genome-scale metabolic model of an organism or community that the file does not name. It holds 9 reactions and 30 genes.
The model file names no subsystems; reactions are grouped by the subsystem or pathway that their identifiers have in BiGG, VMH, KEGG or MetaCyc, so a group may be only a fragment of its pathway.
Gene identifiers with a prefix, such as lil:LA_0457, appear to be sequence matches in KEGG and can belong to other species.

reaction | equation | compartment | EC | gene rule | PMID
rxn31210_c: Acetyl-Coa C-Acyltransferase, Putative / 3-Ketoacyl-Coa Thiolase, Putative | 2 Acetyl-CoA <-> Acetoacetyl-CoA + CoA | cytosol | 2.3.1.9 | lil:LA_0457 or lil:LA_0828 or lil:LA_4139 or lis:LIL_12660 | -
rxn27455_c: Long-Chain-3-Hydroxyacyl-Coa Dehydrogenase | (S)-3-Hydroxybutyryl-CoA + NAD <-> NADH + H+ + Acetoacetyl-CoA | cytosol | 1.1.1.211, 1.1.1.35 | vcp:H9L18_12175 | -
rxn31412_c: Butanoyl-CoA:oxygen 2-oxidoreductase | FAD + Butyryl-CoA <-> Crotonyl-CoA + FADH2 | cytosol | 1.3.3.6, 1.3.8.1, 1.3.99.- | sfla:SPHFLASMR4Y_01522 or lic:LIC_13281 or lil:LA_3363 or lil:LA_3627 or lkm:EFP84_03675 or lkm:EFP84_15395 or lic:LIC_11350 or lil:LA_1930 or fnu:FN1424 or lic:LIC_12551 or laj:A0128_11770 or bsed:DN745_03645 | -
rxn34630_c: Probable Enoyl-Coa Hydratase/Isomerase | H2O + Crotonyl-CoA <-> (S)-3-Hydroxybutyryl-CoA | cytosol | 4.2.1.-, 4.2.1.17, 4.2.1.55 | lie:LIF_A2699 or lil:LA_1032 or lis:LIL_10573 or lic:LIC_12495 or lie:LIF_A1847 | -
rxn31441_c: Lauroyl-CoA:(acceptor) 2,3-oxidoreductase | (2E)-Dodecenoyl-CoA + FADH2 -> Lauroyl-CoA + FAD | cytosol | 1.3.3.6, 1.3.99.-, 1.3.99.13 | sfla:SPHFLASMR4Y_01522 or lic:LIC_13281 or lil:LA_3363 or lil:LA_3627 or lkm:EFP84_03675 or lkm:EFP84_15395 or lic:LIC_11350 or lil:LA_1930 or lic:LIC_12551 or laj:A0128_11770 or bsed:DN745_03645 | -
rxn31439_c: Octanoyl-CoA:oxygen 2-oxidoreductase | (2E)-Octenoyl-CoA + FADH2 -> Octanoyl-CoA + FAD | cytosol | 1.3.3.6, 1.3.99.-, 1.3.99.13 | sfla:SPHFLASMR4Y_01522 or lic:LIC_13281 or lil:LA_3363 or lil:LA_3627 or lkm:EFP84_03675 or lkm:EFP84_15395 or lic:LIC_11350 or lil:LA_1930 or lic:LIC_12551 or laj:A0128_11770 or bsed:DN745_03645 | -
rxn31451_c: Decanoyl-CoA:(acceptor) 2,3-oxidoreductase | (2E)-Decenoyl-CoA + FADH2 -> Decanoyl-CoA + FAD | cytosol | 1.3.3.6, 1.3.99.-, 1.3.99.13 | sfla:SPHFLASMR4Y_01522 or lic:LIC_13281 or lil:LA_3363 or lil:LA_3627 or lkm:EFP84_03675 or lkm:EFP84_15395 or lic:LIC_11350 or lil:LA_1930 or lic:LIC_12551 or laj:A0128_11770 or bsed:DN745_03645 | -
rxn05871_c: primary_alcohol:NAD+ oxidoreductase | 1-Alcohol + NAD <-> NADH + H+ + RCHO | cytosol | 1.1.1.1, 1.1.1.71 | lil:LA_3354 or tpe:Tpen_1516 or lic:LIC_11357 or bxe:Bxe_C1266 or ecas:ECBG_00902 or lil:LA_0325 | -
rxn15053_c: Aldehyde:NAD+ oxidoreductase | RCHO + H2O + NAD <-> Fatty acid + NADH + 2 H+ | cytosol | 1.2.1.3, 1.2.1.5 | lil:LA_0869 or sld:T261_0279 | -

Genes: lil:LA_0457, lil:LA_0828, lil:LA_4139, lis:LIL_12660, sfla:SPHFLASMR4Y_01522, lic:LIC_13281, lil:LA_3363, lil:LA_3627, lkm:EFP84_03675, lkm:EFP84_15395, lic:LIC_11350, lil:LA_1930, fnu:FN1424, lic:LIC_12551, laj:A0128_11770, bsed:DN745_03645, lil:LA_0869, sld:T261_0279, vcp:H9L18_12175, lie:LIF_A2699, lil:LA_1032, lis:LIL_10573, lic:LIC_12495, lie:LIF_A1847, lil:LA_3354, tpe:Tpen_1516, lic:LIC_11357, bxe:Bxe_C1266, ecas:ECBG_00902, lil:LA_0325